AGORA2 Salmonella enterica subsp enterica serovar Enteritidis str 639016 6: Methionine and cysteine metabolism
Organism: Salmonella enterica subsp enterica serovar Enteritidis str 639016 6
20 reactions and 23 genes.

1. Methyltransferase, EC 2.1.1.-
   5 Methyltetrahydropteroyltri L glutamate + S-Adenosyl-L-homocysteine + H+ <=> S-Adenosyl-L-methionine + Tetrahydropteroyltri L glutamate  (cytosol)
   Genes: SEEE0166_RS25485
   MetaNetX MNXR29256

2. S-adenosylhomocysteine nucleosidase reversible, EC 3.2.2.9
   S-Adenosyl-L-homocysteine + H2O <=> Adenine + S-Ribosyl-L-homocysteine  (cytosol)
   Genes: SEEE0166_RS34865 and SEEE0166_RS34865
   MetaNetX MNXR579

3. S-ribosylhomocysteine cleavage enzyme, EC 4.4.1.21
   S-Ribosyl-L-homocysteine => 4,5-dihydroxy-2,3-pentanedione + L-homocysteine  (cytosol)
   Genes: SEEE0166_RS28550
   MetaNetX MNXR4623

4. Cystathionine Beta-Synthase, EC 4.2.1.22
   L-homocysteine + L-serine => L-cystathionine + H2O  (cytosol)
   Genes: 887065.3.335_5.peg or 887065.3.346_7.peg or 887065.3.4513_7.peg
   Rhea 10115; KEGG R01290; MetaNetX MNXR97019

5. cystathionine b-lyase, EC 4.4.1.8
   L-cystathionine + H2O => L-homocysteine + Ammonium + Pyruvate  (cytosol)
   Genes: 887065.3.2693_18.peg
   MetaNetX MNXR93712

6. Methionine Synthase, EC 2.1.1.13
   5-Methyltetrahydrofolate + L-homocysteine => H+ + L-methionine + 5,6,7,8-Tetrahydrofolate  (cytosol)
   Genes: 887065.3.1438.peg
   Rhea 11175; KEGG R00946; MetaNetX MNXR101481

7. Methionine Adenosyltransferase, EC 2.5.1.6
   ATP + H2O + L-methionine => S-Adenosyl-L-methionine + phosphate + Diphosphate  (cytosol)
   Genes: SEEE0166_RS36420
   Rhea 21083; KEGG R00177; MetaNetX MNXR101407

8. L-methionine-S-oxide reductase, reversible, EC 1.8.4.13, 1.8.4.14
   L-Methionine Sulfoxide + Reduced thioredoxin <=> H2O + L-methionine + Oxidized thioredoxin  (cytosol)
   Genes: SEEE0166_RS30115
   MetaNetX MNXR83306

9. cysteine synthase (Thiosulfate), EC 2.5.1.47
   O-Acetyl-L-serine + Reduced thioredoxin + thiosulfate(2-) <=> Acetate + L-cysteine + H+ + Sulfite + Oxidized thioredoxin  (cytosol)
   Genes: SEEE0166_RS25905
   MetaNetX MNXR82091

10. Cysteine Desulfhydrase, EC 4.4.1.1
   L-cysteine + H2O => Hydrogen sulfide + Ammonium + Pyruvate  (cytosol)
   Genes: SEEE0166_RS36770
   MetaNetX MNXR82085

11. cysteine synthase, EC 2.5.1.47
   O-Acetyl-L-serine + Hydrogen sulfide => Acetate + L-cysteine + H+  (cytosol)
   Genes: 887065.3.335_5.peg or 887065.3.346_7.peg or 887065.3.4513_7.peg
   MetaNetX MNXR30965

12. O-Acetyl-L-homoserine succinate-lyase (adding cysteine), EC 2.5.1.48
   O-Acetyl-L-homoserine + L-cysteine => Acetate + L-cystathionine + H+  (cytosol)
   Genes: 887065.3.1926.peg
   MetaNetX MNXR79604

13. O-succinylhomoserine lyase reversible, EC 4.2.99.9
   L-cysteine + O-Succinyl-L-homoserine <=> L-cystathionine + H+ + Succinate  (cytosol)
   Genes: SEEE0166_RS33280
   MetaNetX MNXR15065

14. O-succinylhomoserine lyase (elimination), reversible, EC 4.2.99.9
   H2O + O-Succinyl-L-homoserine <=> 2-Oxobutanoate + H+ + Ammonium + Succinate  (cytosol)
   Genes: SEEE0166_RS33280
   MetaNetX MNXR84197

15. 5 methyltetrahydropteroyltriglutamate homocysteine S methyltransferase, EC 2.1.1.14
   5 Methyltetrahydropteroyltri L glutamate + L-homocysteine => L-methionine + Tetrahydropteroyltri L glutamate  (cytosol)
   Genes: 887065.3.260_18.peg
   MetaNetX MNXR7613

16. homoserine O-succinyltransferase, EC 2.3.1.46
   L-homoserine + Succinyl-CoA => CoA + O-Succinyl-L-homoserine  (cytosol)
   Genes: 887065.3.1446.peg
   MetaNetX MNXR3051

17. RE3009C
   Phosphoadenosine phosphosulfate + Reduced thioredoxin => 2 H+ + adenosine 3,5-bismonophosphate(4-) + Sulfite + Oxidized thioredoxin  (cytosol)
   Genes: SEEE0166_RS35675 and unknown gene
   MetaNetX MNXR83571

18. Serine acetyltransferase (EC 2.3.1.30)
   Acetyl-CoA + L-serine => O-Acetyl-L-serine + CoA  (cytosol)
   Genes: 887065.3.2872_1.peg
   MetaNetX MNXR4808

19. 2-keto-4-methylthiobutyrate transamination, EC 2.6.1.5, 2.6.1.57
   2-keto-4-methylthiobutyrate + L-glutamate => 2-Oxoglutarate + L-methionine  (cytosol)
   Genes: SEEE0166_RS45830
   KEGG R07396; MetaNetX MNXR95923

20. L-Serine Ammonia-Lyase Ec:4.3.1.17
   L-serine => Ammonium + Pyruvate  (cytosol)
   Genes: (SEEE0166_RS39285 or SEEE0166_RS35820 or SEEE0166_RS32795 or SEEE0166_RS24835) and (SEEE0166_RS24835 or SEEE0166_RS32795 or SEEE0166_RS35820 or SEEE0166_RS39285)
   MetaNetX MNXR84190